SRR9205657.asm1 (Gibbons-Lab/2021_microbiome_course_data): Transport, ABC system
Organism: an organism or community that the file does not name
5 reactions and 4 genes.
The model file names no subsystems; reactions are grouped by the subsystem or pathway that their identifiers have in BiGG, VMH, KEGG or MetaCyc, so a group may be only a fragment of its pathway.

- 4-Aminobutanoate [periplasm] + ATP [cytosol] + H2O [cytosol] -> 4-Aminobutanoate [cytosol] + ADP [cytosol] + H+ [cytosol] + Phosphate [cytosol]. GABA transport via ABC system  periplasm, encoded by k141_143_11.
- L-alanine-L-glutamate [periplasm] + ATP [cytosol] + H2O [cytosol] -> L-alanine-L-glutamate [cytosol] + ADP [cytosol] + H+ [cytosol] + Phosphate [cytosol]. L Alaninylglutamate  LalaLglu  transport via ABC system  periplasm, encoded by k141_26_9.
- ATP [cytosol] + L-Carnosine [periplasm] + H2O [cytosol] -> ADP [cytosol] + L-Carnosine [cytosol] + H+ [cytosol] + Phosphate [cytosol]. Carnosine transport via ABC system  periplasm, encoded by k141_26_9.
- ATP [cytosol] + H2O [cytosol] + Phenylacetaldehyde [periplasm] -> ADP [cytosol] + H+ [cytosol] + Phenylacetaldehyde [cytosol] + Phosphate [cytosol]. Phenylacetaldehyde transport via ABC system  periplasm, encoded by k141_152_92.
- ATP [cytosol] + H2O [cytosol] + Urea [periplasm] -> ADP [cytosol] + H+ [cytosol] + Phosphate [cytosol] + Urea [cytosol]. Urea transport via ABC system (periplasm), encoded by k141_161_170.

Genes: k141_143_11, k141_26_9, k141_152_92, k141_161_170